One subsystem of 1496.897 (emmamglass/PATHGENN), a genome-scale metabolic model of Clostridioides difficile: 3 reactions and 5 genes.
The model file names no subsystems; reactions are grouped by the subsystem or pathway that their identifiers have in BiGG, VMH, KEGG or MetaCyc, so a group may be only a fragment of its pathway.
The model names genes by KEGG entries, such as pdc:CDIF630_02124. These are probably homologs, not this organism's own genes.

1. Acetyl-Coa:Phosphate Acetyltransferase, EC 2.3.1.8
   Phosphate + Acetyl-CoA ⇌ Acetylphosphate + CoA  (cytosol)
   Genes: pdc:CDIF630_02124 or cdc:CD196_2524 or rtg:NCTC13098_06494

2. Acetate Kinase (Ec:2.7.2.1), EC 2.7.2.15
   ATP + Acetate ⇌ ADP + Acetylphosphate  (cytosol)
   Genes: cdf:CD630_11750

3. (5-L-Glutamyl)-Peptide:Taurine 5-Glutamyltransferase, EC 2.3.2.2
   Taurine + (5-L-Glutamyl)-peptide ⇌ 5-Glutamyl-taurine + Peptide  (cytosol)
   Genes: cdf:CD630_15340

Genes: pdc:CDIF630_02124, cdc:CD196_2524, rtg:NCTC13098_06494, cdf:CD630_15340, cdf:CD630_11750

Subsystem: Taurine and hypotaurine metabolism